One subsystem of AGORA2 Escherichia coli 2747800, a genome-scale metabolic model of Escherichia coli 2747800, version 2.01: 31 reactions and 31 genes.

1. Glucosyltransferase IV, reversible, EC 2.4.1.-
   phosphate + Sucrose <=> D-Fructose + D-Glucose 1-phosphate  (cytosol)
   Genes: WP_000810465.1

2. 3-deoxy-D-manno-octulosonic-acid 8-phosphate synthease, reversible, EC 2.5.1.55
   D-Arabinose 5-phosphate + H2O + Phosphoenolpyruvate <=> 3-Deoxy-D-manno-octulosonate 8-phosphate + phosphate  (cytosol)
   Genes: EC2747800_RS07205

3. 3-deoxy-manno-octulosonate-8-phosphatase, EC 3.1.3.45
   H2O + 3-Deoxy-D-manno-octulosonate 8-phosphate => 3-Deoxy-D-manno-2-octulosonate + phosphate  (cytosol)
   Genes: EC2747800_RS18345

4. 3-deoxy-manno-octulosonate cytidylyltransferase, EC 2.7.7.38
   CTP + 3-Deoxy-D-manno-2-octulosonate => CMP-3-deoxy-D-manno-octulosonate + Diphosphate  (cytosol)
   Genes: (EC2747800_RS05540 or WP_000011590.1) or (WP_000922446.1 or EC2747800_RS08095 or EC2747800_RS00850)

5. 3-deoxy-D-manno-octulosonic acid transferase, EC 2.4.99.13
   CMP-3-deoxy-D-manno-octulosonate + KDO-lipid IV(A) <=> CMP + H+ + KDO(2)-lipid IV(A)  (cytosol)

6. Endotoxin Synthesis (lauroyl transferase), EC 2.3.1.-
   Dodecanoyl-ACP (n-C12:0ACP) + KDO(2)-lipid IV(A) => acyl carrier protein + KDO(2)-lipid IV(A) with laurate  (cytosol)
   Genes: EC2747800_RS06260 or EC2747800_RS10650 or EC2747800_RS13285

7. Endotoxin Synthesis (myristoyl transferase), EC 2.3.1.-
   KDO(2)-lipid IV(A) with laurate + Myristoyl-ACP (n-C14:0ACP) => acyl carrier protein + KDO(2)-lipid (A)  (cytosol)
   Genes: WP_001405316.1

8. heptosyltransferase I (LPS core synthesis), EC 2.4.1.-
   ADP-L-glycero-D-manno-heptose + KDO(2)-lipid (A) => ADP + H+ + heptosyl-kdo2-lipidA  (cytosol)
   Genes: EC2747800_RS01590

9. heptosyltransferase II (LPS core synthesis), EC 2.4.1.-
   ADP-L-glycero-D-manno-heptose + heptosyl-kdo2-lipidA => ADP + H+ + heptosyl-heptosyl-kdo2-lipidA  (cytosol)
   Genes: EC2747800_RS01585

10. LPS heptose kinase I (LPS core synthesis), EC 2.7.1.166
   ATP + heptosyl-heptosyl-kdo2-lipidA => ADP + H+ + phospho-heptosyl-heptosyl-kdo2-lipidA  (cytosol)
   Genes: EC2747800_RS01620

11. heptosyltransferase III (LPS core synthesis), EC 2.4.1.-
   ADP-L-glycero-D-manno-heptose + phospho-heptosyl-heptosyl-kdo2-lipidA => ADP + H+ + heptosyl-phospho-heptosyl-heptosyl-kdo2-lipidA  (cytosol)
   Genes: EC2747800_RS01630

12. LPS heptose kinase II (LPS core synthesis), EC 2.7.1.167
   ATP + heptosyl-phospho-heptosyl-heptosyl-kdo2-lipidA => ADP + H+ + phospho-heptosyl-phospho-heptosyl-heptosyl-kdo2-lipidA  (cytosol)
   Genes: EC2747800_RS01610

13. 3-deoxy-D-manno-octulosonic acid transferase III (LPS core biosynthesis), EC 2.4.99.12
   CMP-3-deoxy-D-manno-octulosonate + phospho-heptosyl-phospho-heptosyl-heptosyl-kdo2-lipidA => CMP + H+ + kdo-phospho-heptosyl-phospho-heptosyl-heptosyl-kdo2-lipidA  (cytosol)

14. rhamnosyltransferase I (LPS core biosynthesis), EC 2.4.1.-
   dTDP-L-rhamnose + kdo-phospho-heptosyl-phospho-heptosyl-heptosyl-kdo2-lipidA => dTDP + H+ + inner core oligosaccharide lipid A (E coli)  (cytosol)

15. glucosyltransferase I (LPS core synthesis), EC 2.4.1.-
   inner core oligosaccharide lipid A (E coli) + UDPglucose => glucosyl-inner core oligosaccharide lipid A + H+ + UDP  (cytosol)
   Genes: EC2747800_RS01625

16. galactosyltransferase I (LPS core synthesis), EC 2.4.1.-
   glucosyl-inner core oligosaccharide lipid A + UDPglucose => galactosyl-glucosyl-inner core oligosaccharide lipid A + H+ + UDP  (cytosol)

17. glucosyltransferase II (LPS core synthesis), EC 2.4.1.-
   galactosyl-glucosyl-inner core oligosaccharide lipid A + UDPglucose => glucosyl-galactosyl-glucosyl-inner core oligosaccharide lipid A + H+ + UDP  (cytosol)
   Genes: EC2747800_RS01615

18. glucosyltransferase III (LPS core synthesis), EC 2.4.1.-
   glucosyl-galactosyl-glucosyl-inner core oligosaccharide lipid A + UDPglucose => glucosyl-glucosyl-galactosyl-glucosyl-inner core oligosaccharide lipid A + H+ + UDP  (cytosol)

19. heptosyltransferase IV (LPS core synthesis), EC 2.4.1.56
   ADP-L-glycero-D-manno-heptose + glucosyl-glucosyl-galactosyl-glucosyl-inner core oligosaccharide lipid A => ADP + core oligosaccharide lipid A + H+  (cytosol)
   Genes: EC2747800_RS01600

20. 3-deoxy-D-manno-octulosonic acid transferase, EC 2.4.99.12
   CMP-3-deoxy-D-manno-octulosonate + 2,3,23-Tetrakis(beta-hydroxymyristoyl)-D-glucosaminyl-1,6-beta-D-glucosamine 1,4-bisphosphate => CMP + H+ + KDO-lipid IV(A)  (cytosol)

21. sedoheptulose 7-phosphate isomerase (reversible), EC 5.3.1.-
   Sedoheptulose 7-phosphate <=> D-Glycero-D-manno-heptose 7-phosphate  (cytosol)

22. D-glycero-D-manno-heptose 7-phosphate kinase, EC 2.7.1.167, 2.7.7.70
   ATP + D-Glycero-D-manno-heptose 7-phosphate => ADP + D-Glycero-D-manno-heptose 1,7-bisphosphate + H+  (cytosol)

23. D-glycero-D-manno-heptose 1,7-bisphosphate phosphatase, EC 3.1.3.82, 3.1.3.83
   D-Glycero-D-manno-heptose 1,7-bisphosphate + H2O => D-Glycero-D-manno-heptose 1-phosphate + phosphate  (cytosol)
   Genes: EC2747800_RS00980

24. D-glycero-D-manno-hepose 1-phosphate adenyltransferase, EC 2.7.1.167, 2.7.7.70
   ATP + D-Glycero-D-manno-heptose 1-phosphate + H+ => ADP-D-glycero-D-manno-heptose + Diphosphate  (cytosol)

25. ADP-D-glycero-D-manno-heptose epimerase, EC 5.1.3.20
   ADP-D-glycero-D-manno-heptose => ADP-L-glycero-D-manno-heptose  (cytosol)
   Genes: EC2747800_RS01580

26. dTDP-4-dehydrorhamnose reductase, reversible, EC 1.1.1.133
   dTDP-4-dehydro-6-deoxy-L-mannose(2-) + H+ + NADPH <=> dTDP-L-rhamnose + NADP+  (cytosol)
   Genes: EC2747800_RS11600 or EC2747800_RS11600

27. UDP-3-O-acetylglucosamine deacetylase, EC 3.5.1.108
   H2O + UDP-3-O-(3-hydroxytetradecanoyl)-N-acetylglucosamine => Acetate + UDP-3-O-(3-hydroxytetradecanoyl)-D-glucosamine  (cytosol)
   Genes: EC2747800_RS00460 or WP_000595482.1

28. UDP-3-O-(3-hydroxymyristoyl)glucosamine acyltransferase, EC 2.3.1.191
   (R)-3-Hydroxytetradecanoyl-[acyl-carrier protein] + UDP-3-O-(3-hydroxytetradecanoyl)-D-glucosamine => acyl carrier protein + H+ + UDP-2,3-bis(3-hydroxytetradecanoyl)glucosamine  (cytosol)
   Genes: EC2747800_RS00870

29. Lipid A disaccaride synthase, EC 2.4.1.182
   2,3-Bis(3-hydroxytetradecanoyl)-beta-D-glucosaminyl 1-phosphate + UDP-2,3-bis(3-hydroxytetradecanoyl)glucosamine => H+ + Lipid A Disaccharide + UDP  (cytosol)
   Genes: WP_000139659.1 or EC2747800_RS00885

30. Tetraacyldisaccharide 4kinase, EC 2.7.1.130
   ATP + Lipid A Disaccharide => ADP + H+ + 2,3,23-Tetrakis(beta-hydroxymyristoyl)-D-glucosaminyl-1,6-beta-D-glucosamine 1,4-bisphosphate  (cytosol)
   Genes: EC2747800_RS05525 or WP_000570540.1

31. UDP-sugar hydrolase, EC 3.6.1.45
   H2O + UDP-2,3-bis(3-hydroxytetradecanoyl)glucosamine => 2 H+ + 2,3-Bis(3-hydroxytetradecanoyl)-beta-D-glucosaminyl 1-phosphate + UMP  (cytosol)
   Genes: EC2747800_RS03040

Genes: EC2747800_RS01580, EC2747800_RS06260, EC2747800_RS10650, EC2747800_RS13285, WP_001405316.1, EC2747800_RS01625, EC2747800_RS01615, WP_000810465.1, EC2747800_RS00980, EC2747800_RS01620, EC2747800_RS01610, EC2747800_RS01590, EC2747800_RS01585, EC2747800_RS01630, EC2747800_RS01600, EC2747800_RS05540, WP_000011590.1, WP_000922446.1, EC2747800_RS08095, EC2747800_RS00850, EC2747800_RS18345, EC2747800_RS07205, WP_000139659.1, EC2747800_RS00885, EC2747800_RS11600, EC2747800_RS05525, WP_000570540.1, EC2747800_RS00870, EC2747800_RS00460, WP_000595482.1, EC2747800_RS03040

Subsystem: Lipopolysaccharide biosynthesis